1952283.0 (lanl/friendlyNets): Pyrimidine metabolism
Organism: Ruminococcaceae bacterium UBA1417
31 reactions and 25 genes.
The model file names no subsystems; reactions are grouped by the subsystem or pathway that their identifiers have in BiGG, VMH, KEGG or MetaCyc, so a group may be only a fragment of its pathway.

1. ATP:CMP phosphotransferase, EC 2.7.4.14, 2.7.4.25
   ATP + CMP + H+ <-> ADP + CDP  (cytosol)
   Genes: MCX7657457.1 or MCX7657715.1

2. ATP:CDP phosphotransferase, EC 2.7.4.6
   ATP + CDP -> ADP + CTP  (cytosol)

3. 2'-Deoxyuridine 5'-triphosphate:oxydized-thioredoxin 2'-oxidoreductase, EC 1.17.4.2
   trdrd + CTP -> dCTP + trdox + H2O  (cytosol)
   Genes: MCX7657897.1

4. NADPH:oxidized-thioredoxin oxidoreductase, EC 1.6.4.5, 1.8.1.9
   NADPH + H+ + trdox <-> NADP + trdrd  (cytosol)
   Genes: MCX7657795.1

5. 2'-Deoxyuridine 5'-triphosphate:oxydized-thioredoxin 2'-oxidoreductase, EC 1.17.4.2
   UTP + trdrd -> dUTP + H2O + trdox  (cytosol)
   Genes: MCX7657897.1

6. dUTP nucleotidohydrolase, EC 3.6.1.19, 3.6.1.23
   H2O + dUTP -> PPi + 2 H+ + dUMP  (cytosol)
   Genes: MCX7658280.1

7. ATP:dUMP phosphotransferase, EC 2.7.4.4, 2.7.4.9
   dUMP + ATP + H+ <-> dUDP + ADP  (cytosol)
   Genes: MCX7657967.1

8. CTP diphosphohydrolase (diphosphate-forming), EC 3.6.1.-, 3.6.1.65, 3.6.1.8
   H2O + CTP -> PPi + CMP + 2 H+  (cytosol)
   Genes: MCX7658300.1

9. ATP:dCMP phosphotransferase, EC 2.7.4.14, 2.7.4.25
   dCMP + ATP + H+ <-> dCDP + ADP  (cytosol)
   Genes: MCX7657457.1 or MCX7657715.1

10. (S)-Dihydroorotate amidohydrolase, EC 3.5.2.3
   S-Dihydroorotate + H2O <-> N-Carbamoyl-L-aspartate + H+  (cytosol)
   Genes: MCX7657774.1

11. 5,6-Dihydrouracil:NAD+ oxidoreductase, EC 1.3.1.1
   Hydrouracil + NAD <-> Uracil + NADH + H+  (cytosol)
   Genes: MCX7658445.1

12. uracil hydro-lyase (adding D-ribose 5-phosphate;pseudouridine-5'-phosphate-forming), EC 3.2.-.-, 4.2.1.70
   Uracil + ribose-5-phosphate -> Pseudouridine 5'-phosphate + H2O  (cytosol)
   Genes: MCX7657871.1 or MCX7657567.1

13. UMP:diphosphate phospho-alpha-D-ribosyltransferase, EC 2.4.2.9
   Uracil + PRPP -> PPi + H+ + UMP  (cytosol)
   Genes: MCX7657775.1

14. ATP:UMP phosphotransferase, EC 2.7.4.14, 2.7.4.22, 2.7.4.4
   ATP + H+ + UMP <-> ADP + UDP  (cytosol)
   Genes: MCX7658484.1

15. Uridine:phosphate alpha-D-ribosyltransferase, EC 2.4.2.2, 2.4.2.3
   Uridine + Phosphate <-> Uracil + Ribose 1-phosphate  (cytosol)
   Genes: MCX7657153.1

16. deoxyuridine:orthophosphate 2-deoxy-D-ribosyltransferase, EC 2.4.2.1, 2.4.2.23, 2.4.2.3
   Phosphate + Deoxyuridine <-> Uracil + deoxyribose-1-phosphate  (cytosol)
   Genes: MCX7657421.1

17. Carbamoyl-phosphate:L-aspartate carbamoyltransferase, EC 2.1.3.2
   L-Aspartate + Carbamoylphosphate -> Phosphate + H+ + N-Carbamoyl-L-aspartate  (cytosol)
   Genes: MCX7657488.1

18. P1,P4-bis(5'-uridyl)-tetraphosphate uridylohydrolase, EC 3.6.1.17
   UppppU + H2O -> UTP + H+ + UMP  (cytosol)
   Genes: MCX7658096.1

19. Uridine triphosphate pyrophosphohydrolase, EC 3.6.1.19, 3.6.1.8
   H2O + UTP -> PPi + 2 H+ + UMP  (cytosol)
   Genes: MCX7658300.1

20. UTP:L-glutamine amido-ligase (ADP-forming), EC 6.3.4.2
   H2O + ATP + L-Glutamine + UTP -> ADP + Phosphate + L-Glutamate + CTP + 2 H+  (cytosol)
   Genes: MCX7658763.1 or MCX7658764.1

21. UTP:ammonia ligase(ADP-forming), EC 6.3.4.2
   ATP + NH3 + UTP -> ADP + Phosphate + CTP + 2 H+  (cytosol)
   Genes: MCX7658763.1 or MCX7658764.1

22. (S)-dihydroorotate:NAD+ oxidoreductase, EC 1.3.1.14, 1.3.3.2
   NAD + S-Dihydroorotate <-> Orotate + NADH + H+  (cytosol)
   Genes: MCX7658627.1 or MCX7658628.1

23. Orotidine-5'-phosphate:diphosphate phospho-alpha-D-ribosyl-transferase, EC 2.4.2.10
   PRPP + Orotate -> PPi + H+ + Orotidylic acid  (cytosol)

24. orotidine-5'-phosphate carboxy-lyase (UMP-forming), EC 4.1.1.23
   Orotidylic acid + H+ -> UMP + CO2  (cytosol)
   Genes: MCX7657772.1 or MCX7657773.1

25. Deoxycytidine aminohydrolase, EC 3.5.4.14, 3.5.4.5
   Deoxycytidine + H2O + H+ -> Deoxyuridine + NH3  (cytosol)
   Genes: MCX7657155.1

26. 5,6-Dihydrouracil amidohydrolase, EC 3.5.2.2
   H2O + Hydrouracil -> 3-Ureidopropanoate + H+  (cytosol)
   Genes: MCX7658444.1

27. Cytidine aminohydrolase, EC 3.5.4.5
   Cytidine + H2O + H+ -> NH3 + Uridine  (cytosol)
   Genes: MCX7657155.1

28. 5,6-Dihydrothymine amidohydrolase, EC 3.5.2.2
   Dihydrothymine + H2O -> 3-Ureidoisobutyrate + H+  (cytosol)
   Genes: MCX7658444.1

29. ATP:dTMP phosphotransferase, EC 2.7.4.12, 2.7.4.13, 2.7.4.9
   dTMP + ATP + H+ <-> ADP + dTDP  (cytosol)
   Genes: MCX7657967.1

30. ATP:dTDP phosphotransferase, EC 2.7.4.6
   ATP + dTDP -> ADP + TTP  (cytosol)

31. ATP:UDP phosphotransferase, EC 2.7.4.6
   ATP + UDP -> ADP + UTP  (cytosol)